One subsystem of Path2Models BMID000000141230, a genome-scale metabolic model of Spirosoma linguale (strain ATCC 33905 / DSM 74 / LMG 10896): 1 reaction and 1 gene.
The model assigns no subsystems; reactions are grouped by the KEGG pathway of their KEGG reaction, so a group may be only a fragment of its pathway. Arrows are two-way because the pipeline did not curate directions.

1. chorismate hydroxymutase, EC 5.4.4.2, 5.4.99.6
   chorismate(2-) ⇌ isochorismate(2-)  (intracellular)
   Genes: Slin_0770

Subsystem: Biosynthesis of siderophore group nonribosomal peptides